Tryptophan metabolism in Lachnospira nov ERR1022394
Subsystem of AGORA2 Lachnospira nov ERR1022394, a genome-scale metabolic model of Lachnospira nov ERR1022394, version 2.01. It holds 8 reactions and 7 genes.
Reactions are grouped by the subsystem they have in other AGORA2 strains.

1. anthranilate synthase (ANS), EC 4.1.3.27
   chorismate + L-glutamine => anthranilate + L-glutamate + H+ + Pyruvate  (cytoplasm)
   Genes: ERR1022394.contigs.RAST.CDS.2399 and ERR1022394.contigs.RAST.CDS.2400
   MetaNetX MNXR32743

2. anthranilate phosphoribosyltransferase (ANPRT), EC 2.4.2.18
   anthranilate + 5-Phospho-alpha-D-ribose 1-diphosphate => Diphosphate + N-(5-Phospho-D-ribosyl)anthranilate  (cytoplasm)
   Genes: ERR1022394.contigs.RAST.CDS.2371
   MetaNetX MNXR68365

3. phosphoribosylanthranilate isomerase (PRAI), EC 5.3.1.24
   N-(5-Phospho-D-ribosyl)anthranilate <=> 1-(2-Carboxyphenylamino)-1-deoxy-D-ribulose 5-phosphate  (cytoplasm)
   Genes: ERR1022394.contigs.RAST.CDS.2397
   MetaNetX MNXR4422

4. indole-3-glycerol-phosphate synthase (IGPS), EC 4.1.1.48
   1-(2-Carboxyphenylamino)-1-deoxy-D-ribulose 5-phosphate + H+ => C-(3-Indolyl)-glycerol 3-phosphate + CO2 + H2O  (cytoplasm)
   Genes: ERR1022394.contigs.RAST.CDS.2398
   MetaNetX MNXR3091

5. tryptophan synthase (indoleglycerol phosphate) (TRPS1), EC 4.2.1.20
   C-(3-Indolyl)-glycerol 3-phosphate + L-serine => Glyceraldehyde 3-phosphate + H2O + L-tryptophan  (cytoplasm)
   Genes: ERR1022394.contigs.RAST.CDS.2395 and ERR1022394.contigs.RAST.CDS.2396
   MetaNetX MNXR7565

6. (1S,2R)-1-C-(indol-3-yl)glycerol 3-phosphate (TRPS3r), EC 4.2.1.20
   C-(3-Indolyl)-glycerol 3-phosphate <=> Glyceraldehyde 3-phosphate + Indole  (cytoplasm)
   Genes: ERR1022394.contigs.RAST.CDS.2395 and ERR1022394.contigs.RAST.CDS.2396
   MetaNetX MNXR9546

7. tryptophan synthase (indole) (TRPS2), EC 4.2.1.122, 4.2.1.20
   Indole + L-serine => H2O + L-tryptophan  (cytoplasm)
   Genes: ERR1022394.contigs.RAST.CDS.2395 and ERR1022394.contigs.RAST.CDS.2396

8. anthranilate synthase 2 (ANS2), EC 4.1.3.27
   chorismate + Ammonium => anthranilate + H2O + H+ + Pyruvate  (cytoplasm)
   Genes: ERR1022394.contigs.RAST.CDS.2399 and ERR1022394.contigs.RAST.CDS.2400
   MetaNetX MNXR81688